One subsystem of Lactobacillus crustorum JCM 15951 (Tjmoutinho/Lactobacillus), a genome-scale metabolic model of Companilactobacillus crustorum: 3 reactions and 2 genes.
The model file names no subsystems; reactions are grouped by the subsystem or pathway that their identifiers have in BiGG, VMH, KEGG or MetaCyc, so a group may be only a fragment of its pathway.

1. (S)-malate hydro-lyase (fumarate-forming), EC 4.2.1.2
   L-Malate ⇌ H2O + Fumarate  (cytosol)
   Genes: 1423737_._3_._peg_._1135

2. 3-Carboxy-1-hydroxypropyl-ThPP:lipoamde, EC 1.2.4.2
   Lipoamide + 3-Carboxy-1-hydroxypropyl-ThPP ⇌ TPP + S-Succinyldihydrolipoamide  (cytosol)
   Genes: 1423737_._3_._peg_._9

3. 2-Oxoglutarate:Thiamin diphosphate 2-oxidoreductase(decarboxylating, EC 1.2.4.2
   2-Oxoglutarate + TPP + H+ → CO2 + 3-Carboxy-1-hydroxypropyl-ThPP  (cytosol)
   Genes: 1423737_._3_._peg_._9

Genes: 1423737_._3_._peg_._9, 1423737_._3_._peg_._1135

Subsystem: Citrate cycle (TCA cycle)